Model Exported from COBRA Toolbox (emilpaulitz/PCM), a genome-scale metabolic model of an organism or community that the file does not name: subsystems with one or two reactions (part 1 of 2)

- H2O, water + 2 Adenosine 5-triphosphate + Glutamine + Bicarbonate + 3.20553 prot_G00284 + 1.25706 prot_G00933 => 2 Adenosine 5-diphosphate + Orthophosphate + Glutamate + 2 H+, proton + Carbamoyl phosphate in the chloroplast. CBP synthase (EC 6.3.5.5), encoded by ATSus_1_1G36630 and ATSus_1_3G36840.
Subsystem: MetaCyc:UMP biosynthesis I

- H2O, water + 2 Adenosine 5-triphosphate + Glutamine + Bicarbonate + 3.20553 prot_G00284 + 1.25706 prot_G00933 => 2 Adenosine 5-diphosphate + Orthophosphate + Glutamate + 2 H+, proton + Carbamoyl phosphate in the chloroplast. CBP synthase (EC 6.3.5.5), encoded by ATSus_1_1G36630 and ATSus_1_3G36840.
Subsystem: UMP synthesis

- H+, proton [chloroplast] + Cytidine triphosphate [chloroplast] + [GP1001] PA(18:1(9Z)/16:0), prokaryotic [chloroplastMembrane] + 1.06512 prot_G00645 [chloroplast] => Diphosphate, Pyrophosphate [chloroplast] + [GP1301] CDP-DG(18:1(9Z)/16:0), prokaryotic [chloroplastMembrane]. CDP-diacylglycerol synthase (EC 2.7.7.41), encoded by ATSus_1_2G44080.
- H+, proton [chloroplast] + Cytidine triphosphate [chloroplast] + [GP1001] PA(18:1(9Z)/16:0), prokaryotic [chloroplastMembrane] + 1.12217 prot_G00855 [chloroplast] => Diphosphate, Pyrophosphate [chloroplast] + [GP1301] CDP-DG(18:1(9Z)/16:0), prokaryotic [chloroplastMembrane]. CDP-diacylglycerol synthase (EC 2.7.7.41), encoded by ATSus_1_3G55990.
Subsystem: CDP-diacylglycerol synthesis, chloroplast

- [PR0101] Isopentenyl_diphosphate + Dimethylallyl_diphosphate + 0.447505 prot_standard => Diphosphate, Pyrophosphate + Geranyl_diphosphate in the chloroplast. dimethylallyltranstransferase_d0 (EC 2.5.1.1), no gene assigned.
Subsystem: MetaCyc:geranyl diphosphate biosynthesis

- Adenosine 5-triphosphate + Formate + 5,6,7,8-Tetrahydrofolate + 0.447505 prot_standard => Adenosine 5-diphosphate + Orthophosphate + 10-Formyltetrahydrofolate in the chloroplast. For-THF ligase (EC 6.3.4.3), no gene assigned.
Subsystem: THF recycling

- sn-Glycerol 3-phosphate [chloroplast] + [FA0706] 16:0-acp [Hexadecanoyl-[acyl-carrier-protein]] [chloroplast] + 106.364 prot_G00301 [chloroplast] => holo-[acyl-carrier-protein] [chloroplast] + [GP1005] LPA(16:0/0:0) [chloroplastMembrane]. glycerol 3-phosphate acyltransferase (EC 2.3.1.15), encoded by ATSus_1_1G38760.
- sn-Glycerol 3-phosphate [chloroplast] + [FA0706] 18:1(9Z)-acp [Oleoyl-(acyl-carrier-protein)] [chloroplast] + 106.364 prot_G00301 [chloroplast] => holo-[acyl-carrier-protein] [chloroplast] + [GP1005] LPA(18:1(9Z)/0:0), prokaryotic [chloroplastMembrane]. glycerol 3-phosphate acyltransferase (EC 2.3.1.15), encoded by ATSus_1_1G38760.
Subsystem: lysophosphatidic acid synthesis, chloroplast

- Adenosine 5-triphosphate + Glutamate + Ammonia + 1.55063 prot_G01407 => Adenosine 5-diphosphate + Orthophosphate + Glutamine + H+, proton in the chloroplast. Gln synthetase (EC 6.3.1.2), encoded by ATSus_1_5G35820.
Subsystem: MetaCyc:L-glutamine biosynthesis I

- Adenosine 5-triphosphate + Glutamate + Ammonia + 1.55063 prot_G01407 => Adenosine 5-diphosphate + Orthophosphate + Glutamine + H+, proton in the chloroplast. Gln synthetase (EC 6.3.1.2), encoded by ATSus_1_5G35820.
- NADH + alpha-Ketoglutarate, 2-Oxoglutarate + Glutamine + H+, proton + 0.80169 prot_G01247 => 2 Glutamate + NAD+ in the chloroplast. L-glutamate:NAD+ oxidoreductase (transaminating) (EC 1.4.1.14), encoded by ATSus_1_5G52260.
Subsystem: MetaCyc:ammonia assimilation cycle I

- Adenosine 5-triphosphate + Glutamate + Ammonia + 1.55063 prot_G01407 => Adenosine 5-diphosphate + Orthophosphate + Glutamine + H+, proton in the chloroplast. Gln synthetase (EC 6.3.1.2), encoded by ATSus_1_5G35820.
Subsystem: glutamine synthesis

- H2O, water [chloroplast] + [GL0501] MGDG(18:2(9Z,12Z)_18:3(9Z,12Z,15Z)) [chloroplastMembrane] + 0.447505 prot_standard [chloroplast] => H+, proton [chloroplast] + [FA0101] FA 18:3(9Z,12Z,15Z) [chloroplastMembrane] + [GL0401] MGMG(0:0/18:2(9Z,12Z)) [chloroplast]. heat Inducible Lipase (EC 3.1.1.-), no gene assigned.
Subsystem: lipid remodeling, heat shock stress

- [FA0706] 16:0-acp [Hexadecanoyl-[acyl-carrier-protein]] [chloroplast] + [GP1005] LPA(16:0/0:0) [chloroplastMembrane] + 0.231173 prot_G01076 [chloroplast] => holo-[acyl-carrier-protein] [chloroplast] + [GP1001] PA(16:0/16:0) [chloroplastMembrane]. 1-acyl-sn-glycerol-3-phosphate acyltransferase (EC 2.3.1.n4), encoded by ATSus_1_4G37810.
- [FA0706] 16:0-acp [Hexadecanoyl-[acyl-carrier-protein]] [chloroplast] + [GP1005] LPA(18:1(9Z)/0:0), prokaryotic [chloroplastMembrane] + 0.231173 prot_G01076 [chloroplast] => holo-[acyl-carrier-protein] [chloroplast] + [GP1001] PA(18:1(9Z)/16:0), prokaryotic [chloroplastMembrane]. 1-acyl-sn-glycerol-3-phosphate acyltransferase (EC 2.3.1.n4), encoded by ATSus_1_4G37810.
Subsystem: phosphatidic acid synthesis, chloroplast

- Adenosine 5-triphosphate + NAD+ + 0.0650221 prot_G00013 => NADP+ + Adenosine 5-diphosphate + H+, proton in the chloroplast. NAD kinase (EC 2.7.1.23), encoded by ATSus_1_1G30060.
Subsystem: MetaCyc:NADP biosynthesis

- Adenosine 5-triphosphate + NAD+ + 0.0650221 prot_G00013 => NADP+ + Adenosine 5-diphosphate + H+, proton in the chloroplast. NAD kinase (EC 2.7.1.23), encoded by ATSus_1_1G30060.
Subsystem: NADP synthesis

- 8 H+, proton + 6 Reduced ferredoxin + Nitrite + 0.0763347 prot_G00612 => 2 H2O, water + 6 Oxidized ferredoxin + Ammonia in the chloroplast. Fd-NO2 reductase (EC 1.7.7.1), encoded by ATSus_1_2G16060.
Subsystem: MetaCyc:nitrate reduction II (assimilatory)

- 8 H+, proton + 6 Reduced ferredoxin + Nitrite + 0.0763347 prot_G00612 => 2 H2O, water + 6 Oxidized ferredoxin + Ammonia in the chloroplast. Fd-NO2 reductase (EC 1.7.7.1), encoded by ATSus_1_2G16060.
Subsystem: nitrate assimilation

- sn-Glycerol 3-phosphate [chloroplast] + [GP1301] CDP-DG(18:1(9Z)/16:0), prokaryotic [chloroplastMembrane] + 0.101462 prot_G00635 [chloroplast] => H+, proton [chloroplast] + Cytidine 5-monophosphate [chloroplast] + [GP0501] PGP(18:1(9Z)/16:0), prokaryotic [chloroplastMembrane]. phosphatidylglycerol-phosphate synthase (EC 2.7.8.5), encoded by ATSus_1_2G38170.
Subsystem: phosphatidylglycerophosphate synthesis, chloroplast

- glycerone phosphate + iminoaspartate + 22.9035 prot_G01276 => 2 H2O, water + Orthophosphate + H+, proton + quinolinate in the chloroplast. Quinolinate synthase (EC 2.5.1.72), encoded by ATSus_1_5G49200.
- 2 H+, proton + quinolinate + 5-Phosphoribosyl 1-pyrophosphate + 0.447505 prot_standard => Diphosphate, Pyrophosphate + CO2, carbon dioxide + Nicotinic acid ribonucleotide in the chloroplast. quinolinic acid phosphoribosyltransferase (EC 2.4.2.19), no gene assigned.
Subsystem: NAD synthesis

- O2, oxygen + 2 Ascorbate + 0.447505 prot_standard => 2 H2O, water + 2 Dehydroascorbate in the chloroplast. L-ascorbate:oxygen oxidoreductase (EC 1.10.3.3), no gene assigned. Imported from aragem model, gpr from Uniprot
- 2 Glutathione + Dehydroascorbate + 7.93404e-05 prot_Q8LE52 => Ascorbate + Glutathione disulfide in the chloroplast. glutathione:dehydroascorbate oxidoreductase (EC 1.8.5.1), encoded by At5g16710. Imported from aragem model, gpr from Uniprot
Subsystem: Ascorbate and aldarate metabolism

- NADH + alpha-Ketoglutarate, 2-Oxoglutarate + Glutamine + H+, proton + 0.80169 prot_G01247 => 2 Glutamate + NAD+ in the chloroplast. L-glutamate:NAD+ oxidoreductase (transaminating) (EC 1.4.1.14), encoded by ATSus_1_5G52260.
Subsystem: MetaCyc:L-glutamate biosynthesis IV

- NADPH + H+, proton + Glutathione disulfide + 0.28052 prot_G00804 => NADP+ + 2 Glutathione in the chloroplast. glutathione:NADP+ oxidoreductase (EC 1.8.1.7), encoded by ATSus_1_3G50400.
- Hydrogen peroxide + 2 Glutathione + 0.0106857 prot_Q9SZ54 => 2 H2O, water + Glutathione disulfide in the chloroplast. glutathione:hydrogen-peroxide oxidoreductase (EC 1.11.1.9), encoded by At4g31870. Imported from aragem model, gpr from Uniprot
Subsystem: MetaCyc:glutathione-peroxide redox reactions

- Adenosine 5-triphosphate + (6S)-6beta-Hydroxy-1,4,5,6-tetrahydronicotinamide-adenine dinucleotide + 41.9541 prot_Q94AF2 => NADH + Adenosine 5-diphosphate + Orthophosphate + 3 H+, proton in the chloroplast. (6S)-6beta-hydroxy-1,4,5,6-tetrahydronicotinamide-adenine dinucleotide hydro-lyase (ATP-hydrolysing, NADH-forming) (EC 4.2.1.93), encoded by At5g19150. Evidence and GPR from Uniprot or BRENDA
Subsystem: MetaCyc:NADH repair (eukaryotes)

- H2O, water + 2 H+, proton + Urea + 0.447505 prot_standard => CO2, carbon dioxide + 2 Ammonia in the chloroplast. urea amidohydrolase (EC 3.5.1.5), no gene assigned. Evidence and GPR from Uniprot or BRENDA
Subsystem: MetaCyc:urea degradation II

- H2O, water + Adenosine 5-triphosphate + L-Methionine + 0.447505 prot_standard => Orthophosphate + Diphosphate, Pyrophosphate + S-Adenosylmethionine in the chloroplast. ATP:L-methionine S-adenosyltransferase (EC 2.5.1.6), no gene assigned. Evidence and GPR from Uniprot or BRENDA
- H2O, water + Adenosylhomocysteine + 0.447505 prot_standard => Adenosine + Homocysteine in the chloroplast. S-adenosyl-L-homocysteine hydrolase (EC 3.13.2.1), no gene assigned. Evidence and GPR from Uniprot or BRENDA
Subsystem: MetaCyc:L-methionine degradation I (to L-homocysteine)

- H2O, water + Adenosine 5-triphosphate + L-Methionine + 0.447505 prot_standard => Orthophosphate + Diphosphate, Pyrophosphate + S-Adenosylmethionine in the chloroplast. ATP:L-methionine S-adenosyltransferase (EC 2.5.1.6), no gene assigned. Evidence and GPR from Uniprot or BRENDA
Subsystem: MetaCyc:S-adenosyl-L-methionine biosynthesis

- H2O, water + Adenosine 5-triphosphate + L-Methionine + 0.447505 prot_standard => Orthophosphate + Diphosphate, Pyrophosphate + S-Adenosylmethionine in the chloroplast. ATP:L-methionine S-adenosyltransferase (EC 2.5.1.6), no gene assigned. Evidence and GPR from Uniprot or BRENDA
Subsystem: MetaCyc:ethene biosynthesis I (plants)

- Adenosine 5-triphosphate + Adenosine + 0.447505 prot_standard => Adenosine 5-monophosphate + Adenosine 5-diphosphate + H+, proton in the chloroplast. ATP:adenosine 5'-phosphotransferase (EC 2.7.1.20), no gene assigned. Evidence and GPR from Uniprot or BRENDA
Subsystem: MetaCyc:adenine and adenosine salvage VI

- Adenosine 5-monophosphate + Diphosphate, Pyrophosphate + 0.0271564 prot_P31166 => Adenine + 5-Phosphoribosyl 1-pyrophosphate in the chloroplast. AMP:diphosphate phospho-D-ribosyltransferase (EC 2.4.2.7), encoded by At1g27450.
- Adenine + 5-Phosphoribosyl 1-pyrophosphate + 0.785876 prot_P31166 => Adenosine 5-monophosphate + Diphosphate, Pyrophosphate in the chloroplast. AMP:diphosphate phospho-D-ribosyltransferase (reversible) (EC 2.4.2.7), encoded by At1g27450.
Subsystem: MetaCyc:adenine and adenosine salvage II

- Serine + 0.00838433 prot_G00854 => Pyruvate + Ammonia in the chloroplast. L-serine ammonia-lyase (EC 4.3.1.19, 4.3.1.17), encoded by ATSus_1_3G18910.
Subsystem: MetaCyc:glycine degradation

- Acetaldehyde + CoA + NAD+ + 0.447505 prot_standard => NADH + [FA0705] CoA 2:0 [Acetyl coenzyme A] + H+, proton in the chloroplast. acetaldehyde:NAD+ oxidoreductase (CoA-acetylating) (EC 1.2.1.10), no gene assigned. Imported from aragem model, gpr from Uniprot
- NADH + [FA0705] CoA 2:0 [Acetyl coenzyme A] + H+, proton + 0.447505 prot_standard => Acetaldehyde + CoA + NAD+ in the chloroplast. acetaldehyde:NAD+ oxidoreductase (CoA-acetylating) (reversible) (EC 1.2.1.10), no gene assigned. Imported from aragem model, gpr from Uniprot
Subsystem: Benzoate degradation

- Acetaldehyde + CoA + NAD+ + 0.447505 prot_standard => NADH + [FA0705] CoA 2:0 [Acetyl coenzyme A] + H+, proton in the chloroplast. acetaldehyde:NAD+ oxidoreductase (CoA-acetylating) (EC 1.2.1.10), no gene assigned. Imported from aragem model, gpr from Uniprot
- NADH + [FA0705] CoA 2:0 [Acetyl coenzyme A] + H+, proton + 0.447505 prot_standard => Acetaldehyde + CoA + NAD+ in the chloroplast. acetaldehyde:NAD+ oxidoreductase (CoA-acetylating) (reversible) (EC 1.2.1.10), no gene assigned. Imported from aragem model, gpr from Uniprot
Subsystem: Degradation of aromatic compounds

- Acetaldehyde + CoA + NAD+ + 0.447505 prot_standard => NADH + [FA0705] CoA 2:0 [Acetyl coenzyme A] + H+, proton in the chloroplast. acetaldehyde:NAD+ oxidoreductase (CoA-acetylating) (EC 1.2.1.10), no gene assigned. Imported from aragem model, gpr from Uniprot
- NADH + [FA0705] CoA 2:0 [Acetyl coenzyme A] + H+, proton + 0.447505 prot_standard => Acetaldehyde + CoA + NAD+ in the chloroplast. acetaldehyde:NAD+ oxidoreductase (CoA-acetylating) (reversible) (EC 1.2.1.10), no gene assigned. Imported from aragem model, gpr from Uniprot
Subsystem: Dioxin degradation

- Acetaldehyde + CoA + NAD+ + 0.447505 prot_standard => NADH + [FA0705] CoA 2:0 [Acetyl coenzyme A] + H+, proton in the chloroplast. acetaldehyde:NAD+ oxidoreductase (CoA-acetylating) (EC 1.2.1.10), no gene assigned. Imported from aragem model, gpr from Uniprot
- NADH + [FA0705] CoA 2:0 [Acetyl coenzyme A] + H+, proton + 0.447505 prot_standard => Acetaldehyde + CoA + NAD+ in the chloroplast. acetaldehyde:NAD+ oxidoreductase (CoA-acetylating) (reversible) (EC 1.2.1.10), no gene assigned. Imported from aragem model, gpr from Uniprot
Subsystem: Xylene degradation

- H+, proton + [FA0705] CoA 3:1;O2 [Malonyl-Coenzyme A] + 0.447505 prot_standard => [FA0705] CoA 2:0 [Acetyl coenzyme A] + CO2, carbon dioxide in the chloroplast. malonyl-CoA carboxy-lyase (acetyl-CoA-forming) (EC 4.1.1.9), no gene assigned. Evidence and GPR from Uniprot or BRENDA
Subsystem: Propanoate metabolism

- H2O, water + Acetaldehyde + NAD+ + 0.0696447 prot_Q8W033 => Acetate + NADH + 2 H+, proton in the chloroplast. acetaldehyde:NAD+ oxidoreductase (EC 1.2.1.3, 1.2.1.5), encoded by At4g34240. Imported from aragem model, gpr from Uniprot
- Acetate + Adenosine 5-triphosphate + CoA + 0.447505 prot_standard => Adenosine 5-monophosphate + Diphosphate, Pyrophosphate + [FA0705] CoA 2:0 [Acetyl coenzyme A] in the chloroplast. Acetate:CoA ligase (AMP-forming) (EC 6.2.1.1), no gene assigned.
Subsystem: MetaCyc:ethanol degradation II

- H2O, water + Glutamate + NAD+ + 0.414779 prot_Q9LV03 => NADH + alpha-Ketoglutarate, 2-Oxoglutarate + H+, proton + Ammonia in the chloroplast. L-glutamate:NAD+ oxidoreductase (deaminating) (EC 1.4.1.14, 1.4.1.2, 1.4.1.3), encoded by At5g53460. Imported from aragem model, gpr from Uniprot
- NADH + alpha-Ketoglutarate, 2-Oxoglutarate + H+, proton + Ammonia + 0.168154 prot_Q9LV03 => H2O, water + Glutamate + NAD+ in the chloroplast. L-glutamate:NAD+ oxidoreductase (deaminating) (reversible) (EC 1.4.1.14, 1.4.1.2, 1.4.1.3), encoded by At5g53460. Imported from aragem model, gpr from Uniprot
Subsystem: MetaCyc:L-alanine degradation II (to D-lactate)

- H2O, water + Glutamate + NAD+ + 0.414779 prot_Q9LV03 => NADH + alpha-Ketoglutarate, 2-Oxoglutarate + H+, proton + Ammonia in the chloroplast. L-glutamate:NAD+ oxidoreductase (deaminating) (EC 1.4.1.14, 1.4.1.2, 1.4.1.3), encoded by At5g53460. Imported from aragem model, gpr from Uniprot
- NADH + alpha-Ketoglutarate, 2-Oxoglutarate + H+, proton + Ammonia + 0.168154 prot_Q9LV03 => H2O, water + Glutamate + NAD+ in the chloroplast. L-glutamate:NAD+ oxidoreductase (deaminating) (reversible) (EC 1.4.1.14, 1.4.1.2, 1.4.1.3), encoded by At5g53460. Imported from aragem model, gpr from Uniprot
Subsystem: MetaCyc:L-glutamate degradation I

- H2O, water + 2-Oxoglutaramate + 0.0577463 prot_Q8RUF8 => alpha-Ketoglutarate, 2-Oxoglutarate + H+, proton + Ammonia in the chloroplast. 2-oxoglutaramate amidohydrolase (EC 3.5.1.111, 3.5.1.3), encoded by At5g12040. Imported from aragem model, gpr from Uniprot
Subsystem: MetaCyc:S-methyl-5-thio-alpha-D-ribose 1-phosphate degradation I

- Malate + NAD+ + 0.00206286 prot_G00916 => NADH + Oxaloacetate + H+, proton in the chloroplast. (S)-malate:NAD+ oxidoreductase (EC 1.1.1.37), encoded by ATSus_1_3G43540.
- NADH + Oxaloacetate + H+, proton + 0.0021426 prot_G00916 => Malate + NAD+ in the chloroplast. (S)-malate:NAD+ oxidoreductase (reversible) (EC 1.1.1.37), encoded by ATSus_1_3G43540.
Subsystem: MetaCyc:malate-oxaloacetate shuttle I

- Adenosine 5-triphosphate + Citrate + CoA + 0.447505 prot_standard => Adenosine 5-diphosphate + Orthophosphate + [FA0705] CoA 2:0 [Acetyl coenzyme A] + Oxaloacetate in the chloroplast. acetyl-CoA:oxaloacetate C-acetyltransferase [(pro-S)-carboxymethyl-forming, ADP-phosphorylating] (EC 2.3.3.8), no gene assigned. Imported from aragem model, gpr from Uniprot
Subsystem: MetaCyc:acetyl-CoA biosynthesis from citrate

- H2O, water + L-Asparagine + 0.447505 prot_standard => Aspartate + Ammonia in the chloroplast. L-asparagine amidohydrolase (EC 3.5.1.1, 3.5.1.38, 3.5.5.4), no gene assigned. Evidence and GPR from Uniprot or BRENDA
Subsystem: MetaCyc:L-asparagine degradation I

- Adenosine 5-triphosphate + Glutamate + Cysteine + 2.05016 prot_G01086 => Adenosine 5-diphosphate + Orthophosphate + gamma-L-Glutamyl-L-cysteine in the chloroplast. L-glutamate:L-cysteine gamma-ligase (ADP-forming) (EC 6.3.2.2), encoded by ATSus_1_4G30250.
- Adenosine 5-triphosphate + Glycine + gamma-L-Glutamyl-L-cysteine + 1.06773 prot_P46416 => Adenosine 5-diphosphate + Orthophosphate + Glutathione + 2 H+, proton in the chloroplast. gamma-L-glutamyl-L-cysteine:glycine ligase (ADP-forming) (EC 6.3.2.3), encoded by At5g27380. Imported from aragem model, gpr from Uniprot
Subsystem: MetaCyc:glutathione biosynthesis

- H2O, water + Cytidine 5-monophosphate + 0.447505 prot_standard => Orthophosphate + Cytidine in the chloroplast. cytidine-5'-monophosphate phosphohydrolase (EC 3.1.3.5, 3.1.3.91), no gene assigned. Evidence and GPR from Uniprot or BRENDA
- H2O, water + Uridine 5-phosphate + 0.447505 prot_standard => Orthophosphate + Uridine in the chloroplast. uridine 5'-monophosphate phosphohydrolase (EC 3.1.3.5), no gene assigned. Evidence and GPR from Uniprot or BRENDA
Subsystem: MetaCyc:UTP and CTP dephosphorylation I

- H2O, water + O2, oxygen + Sulfite + 0.447505 prot_standard => Hydrogen peroxide + Sulfate in the chloroplast. sulfite:oxygen oxidoreductase (EC 1.8.3.1), no gene assigned. Imported from aragem model, gpr from Uniprot
Subsystem: MetaCyc:sulfite oxidation IV (sulfite oxidase)

- H2O, water + L-Arginine + 0.00931979 prot_Q9ZPF5 => L-Ornithine + Urea in the chloroplast. L-arginine amidinohydrolase (EC 3.5.3.1), encoded by At4g08870. Imported from aragem model, gpr from Uniprot
- L-Ornithine + Urea + 0.00931979 prot_Q9ZPF5 => H2O, water + L-Arginine in the chloroplast. L-arginine amidinohydrolase (reversible) (EC 3.5.3.1), encoded by At4g08870. Imported from aragem model, gpr from Uniprot
Subsystem: MetaCyc:putrescine biosynthesis III

- L-Arginine + 1.92361 prot_Q9SI64 => Agmatine + CO2, carbon dioxide in the chloroplast. L-arginine carboxy-lyase (agmatine-forming) (EC 4.1.1.19), encoded by At2g16500. Imported from aragem model, gpr from Uniprot
- L-Arginine + 1.94997 prot_O23141 => Agmatine + CO2, carbon dioxide in the chloroplast. L-arginine carboxy-lyase (agmatine-forming) (EC 4.1.1.19), encoded by At4g34710. Imported from aragem model, gpr from Uniprot
Subsystem: MetaCyc:putrescine biosynthesis II

- H2O, water + Adenosine 5-triphosphate + Aspartate + Glutamine + 0.447505 prot_standard => Adenosine 5-monophosphate + Diphosphate, Pyrophosphate + Glutamate + H+, proton + L-Asparagine in the chloroplast. L-aspartate:L-glutamine amido-ligase (AMP-forming) (EC 6.3.5.4), no gene assigned.
Subsystem: MetaCyc:L-asparagine biosynthesis I

- Pyruvate + H+, proton + Serine + 0.447505 prot_standard => L-Alanine + Hydroxypyruvate in the chloroplast. L-serine:pyruvate aminotransferase (EC 2.6.1.51), no gene assigned. Evidence and GPR from Uniprot or BRENDA
- L-Alanine + Hydroxypyruvate + 0.447505 prot_standard => Pyruvate + H+, proton + Serine in the chloroplast. L-serine:pyruvate aminotransferase (reversible) (EC 2.6.1.51), no gene assigned. Evidence and GPR from Uniprot or BRENDA
Subsystem: MetaCyc:L-serine biosynthesis II

- alpha-Ketoglutarate, 2-Oxoglutarate + L-Ornithine + H+, proton + 0.447505 prot_standard => Glutamate + L-glutamic in the chloroplast. L-ornithine:2-oxo-acid aminotransferase (EC 2.6.1.13), no gene assigned. Evidence and GPR from Uniprot or BRENDA
- Glutamate + L-glutamic + 0.447505 prot_standard => alpha-Ketoglutarate, 2-Oxoglutarate + L-Ornithine + H+, proton in the chloroplast. L-ornithine:2-oxo-acid aminotransferase (reversible) (EC 2.6.1.13), no gene assigned. Evidence and GPR from Uniprot or BRENDA
Subsystem: MetaCyc:L-ornithine biosynthesis II

- H2O, water + Succinate semialdehyde + NAD+ + 0.447505 prot_standard => NADH + Succinate + H+, proton in the chloroplast. succinate-semialdehyde:NAD+ oxidoreductase (EC 1.2.1.16, 1.2.1.24), no gene assigned. Evidence and GPR from Uniprot or BRENDA
Subsystem: MetaCyc:4-aminobutanoate degradation IV

- H2O, water + Succinate semialdehyde + NAD+ + 0.447505 prot_standard => NADH + Succinate + H+, proton in the chloroplast. succinate-semialdehyde:NAD+ oxidoreductase (EC 1.2.1.16, 1.2.1.24), no gene assigned. Evidence and GPR from Uniprot or BRENDA
Subsystem: Tyrosine metabolism

- L-Threonine + 0.447505 prot_standard => Glycine + Acetaldehyde in the chloroplast. L-threonine acetaldehyde-lyase (glycine-forming) (EC 4.1.2.48, 4.1.2.5), no gene assigned. Evidence and GPR from Uniprot or BRENDA
- Glycine + Acetaldehyde + 0.447505 prot_standard => L-Threonine in the chloroplast. L-threonine acetaldehyde-lyase (glycine-forming) (reversible) (EC 4.1.2.48, 4.1.2.5), no gene assigned. Evidence and GPR from Uniprot or BRENDA
Subsystem: MetaCyc:glycine biosynthesis

- 2 H+, proton + D-Mannose 6-phosphate + 0.447505 prot_standard => D-Fructose 6-phosphate in the chloroplast. D-mannose-6-phosphate aldose-ketose-isomerase (EC 5.3.1.8), no gene assigned. Evidence and GPR from Uniprot or BRENDA
- D-Fructose 6-phosphate + 0.447505 prot_standard => 2 H+, proton + D-Mannose 6-phosphate in the chloroplast. D-mannose-6-phosphate aldose-ketose-isomerase (reversible) (EC 5.3.1.8), no gene assigned. Evidence and GPR from Uniprot or BRENDA
Subsystem: MetaCyc:D-mannose degradation I

- 2 H+, proton + D-Mannose 6-phosphate + 0.447505 prot_standard => D-Fructose 6-phosphate in the chloroplast. D-mannose-6-phosphate aldose-ketose-isomerase (EC 5.3.1.8), no gene assigned. Evidence and GPR from Uniprot or BRENDA
- D-Fructose 6-phosphate + 0.447505 prot_standard => 2 H+, proton + D-Mannose 6-phosphate in the chloroplast. D-mannose-6-phosphate aldose-ketose-isomerase (reversible) (EC 5.3.1.8), no gene assigned. Evidence and GPR from Uniprot or BRENDA
Subsystem: MetaCyc:mannitol biosynthesis

- 2 H+, proton + D-Mannose 6-phosphate + 0.447505 prot_standard => D-Fructose 6-phosphate in the chloroplast. D-mannose-6-phosphate aldose-ketose-isomerase (EC 5.3.1.8), no gene assigned. Evidence and GPR from Uniprot or BRENDA
- D-Fructose 6-phosphate + 0.447505 prot_standard => 2 H+, proton + D-Mannose 6-phosphate in the chloroplast. D-mannose-6-phosphate aldose-ketose-isomerase (reversible) (EC 5.3.1.8), no gene assigned. Evidence and GPR from Uniprot or BRENDA
Subsystem: MetaCyc:mannitol degradation II

- UDP-Glucose + D-Glucose 6-phosphate + 0.447505 prot_standard => Uridine diphosphate + H+, proton + alpha,alpha'-Trehalose 6-phosphate in the chloroplast. UDP-glucose:D-glucose-6-phosphate 1-alpha-D-glucosyltransferase (EC 2.4.1.15), no gene assigned. Evidence and GPR from Uniprot or BRENDA
- H2O, water + alpha,alpha'-Trehalose 6-phosphate + 0.447505 prot_standard => Orthophosphate + 2 H+, proton + alpha,alpha-Trehalose in the chloroplast. trehalose-6-phosphate phosphohydrolase (EC 3.1.3.12), no gene assigned. Imported from aragem model, gpr from Uniprot
Subsystem: MetaCyc:trehalose biosynthesis I

- NADH + H+, proton + glycerone phosphate + 0.447505 prot_standard => sn-Glycerol 3-phosphate + NAD+ in the chloroplast. sn-Glycerol-3-phosphate:NAD+ 2-oxidoreductase (EC 1.1.1.8), no gene assigned.
Subsystem: MetaCyc:glycerol-3-phosphate shuttle

- Adenosine 5-triphosphate + Glycerol + 0.447505 prot_standard => Adenosine 5-diphosphate + H+, proton + sn-Glycerol 3-phosphate in the chloroplast. ATP:glycerol 3-phosphotransferase (EC 2.7.1.30), no gene assigned. Evidence and GPR from Uniprot or BRENDA
- Adenosine 5-diphosphate + H+, proton + sn-Glycerol 3-phosphate + 0.447505 prot_standard => Adenosine 5-triphosphate + Glycerol in the chloroplast. ATP:glycerol 3-phosphotransferase (reversible) (EC 2.7.1.30), no gene assigned. Evidence and GPR from Uniprot or BRENDA
Subsystem: MetaCyc:glycerol degradation I